. (ModelSEED/MicrobiomeNotebooks): Pentose phosphate pathway
Organism: Coprococcus eutactus ATCC 27759
5 reactions and 5 genes.
The model file names no subsystems; reactions are grouped by the subsystem or pathway that their identifiers have in BiGG, VMH, KEGG or MetaCyc, so a group may be only a fragment of its pathway.

reaction | equation | compartment | EC | gene rule | PMID
sedoheptulose-7-phosphate:D-glyceraldehyde-3-phosphate glyceronetransferase | D-fructose-6-phosphate + D-Erythrose4-phosphate → Glyceraldehyde3-phosphate + Sedoheptulose7-phosphate | cytosol | 2.2.1.2 | - | -
Sedoheptulose-7-phosphate:D-glyceraldehyde-3-phosphate glycolaldehyde transferase | Glyceraldehyde3-phosphate + Sedoheptulose7-phosphate ⇌ ribose-5-phosphate + D-Xylulose5-phosphate | cytosol | 2.2.1.1 | MKNBNH_10120 or MKNBNH_10125 or MKNBNH_10120 or MKNBNH_10125 | -
D-ribose-5-phosphate aldose-ketose-isomerase | ribose-5-phosphate ⇌ D-Ribulose5-phosphate | cytosol | 5.3.1.6 | MKNBNH_12830 | -
D-Ribulose-5-phosphate 3-epimerase | D-Ribulose5-phosphate ⇌ D-Xylulose5-phosphate | cytosol | 5.1.3.1 | MKNBNH_05730 | -
ATP:D-ribose-5-phosphate diphosphotransferase | ATP + ribose-5-phosphate ⇌ AMP + H+ + PRPP | cytosol | 2.7.6.1 | MKNBNH_00805 | -

Genes: MKNBNH_12830, MKNBNH_05730, MKNBNH_00805, MKNBNH_10120, MKNBNH_10125